AGORA2 Escherichia coli KTE55: Urea cycle
Organism: Escherichia coli KTE55
8 reactions and 18 genes.

1. N-acetylglutamate synthase, EC 2.3.1.1
   Acetyl-CoA + L-glutamate => N-acetyl-L-glutamate(2-) + CoA + H+  (cytosol)
   Genes: 1182662.3.3866_1.peg

2. Acetylornithine deacetylase, reversible, EC 3.5.1.14, 3.5.1.16
   N(2)-acetyl-L-ornithine + H2O <=> Acetate + Ornithine  (cytosol)
   Genes: 1182662.3.2580_10.peg or 1182662.3.3617.peg or 1182662.3.4461.peg

3. Glycine Amidinotransferase, Cytosolic, EC 2.1.4.1
   L-arginine + Glycine <=> guanidinoacetic acid + Ornithine  (cytosol)
   Genes: A1SI_RS08220 or A1SI_RS00140 or A1SI_RS17025 or A1SI_RS21410

4. ornithine carbamoyltransferase, EC 2.1.3.3
   Carbamoyl phosphate + Ornithine <=> L-citrulline + H+ + phosphate  (cytosol)
   Genes: 1182662.3.282_21.peg or 1182662.3.287_21.peg

5. Ornithine Decarboxylase, EC 4.1.1.17
   H+ + Ornithine => CO2 + Putrescine  (cytosol)
   Genes: (A1SI_RS05410 or WP_000839776.1 or WP_001362902.1 or A1SI_RS17610) or (A1SI_RS05950 or WP_001120719.1)

6. Spermidine Synthase, EC 2.5.1.16
   S-Adenosylmethioninamine + Putrescine => 5-Methylthioadenosine + H+ + Spermidine  (cytosol)
   Genes: A1SI_RS20850

7. N-acetyl-g-glutamyl-phosphate reductase, EC 1.2.1.38
   2-acetamido-5-oxopentanoate + NADP+ + phosphate <=> N-acetyl-L-gamma-glutamyl phosphate(3-) + H+ + NADPH  (cytosol)
   Genes: 1182662.3.5105.peg

8. L-Glutamate 5-Semialdehyde Dehydratase (Spontaneous)
   L-Glutamate 5-semialdehyde => 1-Pyrroline-5-carboxylate + H2O + H+  (cytosol)

Genes: 1182662.3.3866_1.peg, 1182662.3.2580_10.peg, 1182662.3.3617.peg, 1182662.3.4461.peg, 1182662.3.5105.peg, A1SI_RS08220, A1SI_RS00140, A1SI_RS17025, A1SI_RS21410, 1182662.3.282_21.peg, 1182662.3.287_21.peg, A1SI_RS05410, WP_000839776.1, WP_001362902.1, A1SI_RS17610, A1SI_RS05950, WP_001120719.1, A1SI_RS20850